# Metabolic pathways - Streptomyces xanthophaeus (part 5 of 9)
KEGG pathway sxt01100
Organism: Streptomyces xanthophaeus (Prokaryotes > Bacteria > Actinomycetota > Streptomyces)
The steps and any description are KEGG's general ones. This genome's genes are matched to them by orthology.

Fatty acid biosynthesis, initiation (module M00082, partly present)
3. From the substrate of step 1: Acetyl-CoA <=> Acetyl-[acyl-carrier protein]. Reaction R01624. No gene is listed for this step.
4. Acetyl-[acyl-carrier protein] + Malonyl-[acyl-carrier protein] <=> Acetoacetyl-[acp]. Acetyl-[acyl-carrier protein] + Malonyl-[acyl-carrier protein] <=> Acetoacetyl-[acp] + CO2 + Acyl-carrier protein (R04355, EC 2.3.1.179). Catalysed by 3-oxoacyl-[acyl-carrier-protein] synthase II: fabF_2 (KPP03845_102608).
- Alternative to steps 3-4: Acetyl-CoA + Malonyl-[acyl-carrier protein] <=> Acetoacetyl-[acp]. Acetyl-CoA + Malonyl-[acyl-carrier protein] <=> Acetoacetyl-[acp] + CoA + CO2 (R10707, EC 2.3.1.180). Catalysed by 3-oxoacyl-[acyl-carrier-protein] synthase III: fabH_1 (KPP03845_102606), fabH_2 (KPP03845_106054), fabH_3 (KPP03845_107355), fabH_4 (KPP03845_107358).

Semi-phosphorylative Entner-Doudoroff pathway, gluconate => glycerate-3P (module M00308, partly present)
1. D-Gluconic acid <=> 2-Dehydro-3-deoxy-D-gluconate. Reaction R01538. No gene is listed for this step.
2. 2-Dehydro-3-deoxy-D-gluconate <=> 2-Dehydro-3-deoxy-6-phospho-D-gluconate. ATP + 2-Dehydro-3-deoxy-D-gluconate <=> ADP + 2-Dehydro-3-deoxy-6-phospho-D-gluconate (R01541, EC 2.7.1.45). Catalysed by 2-dehydro-3-deoxygluconokinase: kdgK (KPP03845_106726).
3. 2-Dehydro-3-deoxy-6-phospho-D-gluconate <=> D-Glyceraldehyde 3-phosphate + Pyruvate (R05605, EC 4.1.2.14). Catalysed by 2-dehydro-3-deoxyphosphogluconate aldolase / (4S)-4-hydroxy-2-oxoglutarate aldolase: kdgA (KPP03845_106725).
4. D-Glyceraldehyde 3-phosphate <=> 3-Phospho-D-glyceroyl phosphate. Reaction R01061 (gap2_1, gap2_2, gap2_3), as in step 6 of module M00001.
5. 3-Phospho-D-glyceroyl phosphate <=> 3-Phospho-D-glycerate. Reaction R01512 (pgk), as in step 7 of module M00001.

Bacilysin biosynthesis, prephenate => bacilysin (module M00787, partly present)
1. Prephenate <=> 3-[(4R)-4-Hydroxycyclohexa-1,5-dien-1-yl]-2-oxopropanoate. Prephenate <=> 3-[(4R)-4-Hydroxycyclohexa-1,5-dien-1-yl]-2-oxopropanoate + CO2 (R10934, EC 4.1.1.100). Catalysed by prephenate decarboxylase: bacA (KPP03845_106161).
2. 3-[(4R)-4-Hydroxycyclohexa-1,5-dien-1-yl]-2-oxopropanoate <=> 3-[(1E,4R)-4-Hydroxycyclohex-2-en-1-ylidene]-2-oxopropanoate (R11065, EC 5.3.3.19). Catalysed by 3-[(4R)-4-hydroxycyclohexa-1,5-dien-1-yl]-2-oxopropanoate isomerase: bacB (KPP03845_106162).
3. 3-[(1E,4R)-4-Hydroxycyclohex-2-en-1-ylidene]-2-oxopropanoate <=> (3E)-3-[(1R,5R,6S)-5-Hydroxy-7-oxabicyclo[4.1.0]heptan-2-ylidene]-2-oxopropanoate. Reaction R11066. No gene is listed for this step.
4. (3E)-3-[(1R,5R,6S)-5-Hydroxy-7-oxabicyclo[4.1.0]heptan-2-ylidene]-2-oxopropanoate <=> 3-[(1R,2S,5R,6S)-5-Hydroxy-7-oxabicyclo[4.1.0]heptan-2-yl]-2-oxopropanoate. (3E)-3-[(1R,5R,6S)-5-Hydroxy-7-oxabicyclo[4.1.0]heptan-2-ylidene]-2-oxopropanoate + NADH + H+ <=> 3-[(1R,2S,5R,6S)-5-Hydroxy-7-oxabicyclo[4.1.0]heptan-2-yl]-2-oxopropanoate + NAD+ (R11067). Catalysed by bacilysin biosynthesis oxidoreductase BacG: bacG (KPP03845_106163).
5. 3-[(1R,2S,5R,6S)-5-Hydroxy-7-oxabicyclo[4.1.0]heptan-2-yl]-2-oxopropanoate <=> L-Dihydroanticapsin. Reaction R11068. No gene is listed for this step.
6. L-Dihydroanticapsin <=> L-Anticapsin. L-Dihydroanticapsin + NAD+ <=> L-Anticapsin + NADH + H+ (R10917, EC 1.1.1.385). Catalysed by dihydroanticapsin dehydrogenase: bacC_1 (KPP03845_100609), bacC_4 (KPP03845_106164).
7. L-Anticapsin <=> Bacilysin. Reaction R11064. No gene is listed for this step.

Molybdenum cofactor biosynthesis, GTP => molybdenum cofactor (module M00880, partly present)
1. GTP <=> (8S)-3',8-Cyclo-7,8-dihydroguanosine 5'-triphosphate. GTP + S-Adenosyl-L-methionine + Reduced acceptor <=> (8S)-3',8-Cyclo-7,8-dihydroguanosine 5'-triphosphate + 5'-Deoxyadenosine + L-Methionine + Acceptor (R09394, EC 4.1.99.22). Catalysed by GTP 3',8-cyclase: moaA2 (KPP03845_102064).
2. (8S)-3',8-Cyclo-7,8-dihydroguanosine 5'-triphosphate <=> Precursor Z. (8S)-3',8-Cyclo-7,8-dihydroguanosine 5'-triphosphate + H2O <=> Precursor Z + Diphosphate (R11372, EC 4.6.1.17). Catalysed by cyclic pyranopterin monophosphate synthase: moaC2 (KPP03845_103274).
3. Precursor Z <=> Molybdopterin. Precursor Z + 2 Thiocarboxy-[sulfur-carrier protein] <=> Molybdopterin + 2 Sulfur-carrier protein (R09395, EC 2.8.1.12). Catalysed by molybdopterin synthase catalytic subunit: moaE1 (KPP03845_104970).
4. Molybdopterin <=> Adenylated molybdopterin. Reaction R09726. No gene is listed for this step.
5. Adenylated molybdopterin <=> Molybdoenzyme molybdenum cofactor. Adenylated molybdopterin + Molybdate <=> Molybdoenzyme molybdenum cofactor + AMP + H2O (R09735, EC 2.10.1.1). Catalysed by molybdopterin molybdotransferase: moaE2 (KPP03845_103275), moeA (KPP03845_103809).

Ergothioneine biosynthesis, bacteria, histidine => ergothioneine (module M01062, partly present)
1. L-Glutamate + L-Cysteine <=> gamma-L-Glutamyl-L-cysteine. ATP + L-Glutamate + L-Cysteine <=> ADP + Orthophosphate + gamma-L-Glutamyl-L-cysteine (R00894, EC 6.3.2.2). Catalysed by glutamate---cysteine ligase: egtA (KPP03845_106342); glutamate---cysteine ligase / carboxylate-amine ligase: ybdK_1 (KPP03845_100062), ybdK_2 (KPP03845_100632), KPP03845_102628, ybdK_3 (KPP03845_106417), ybdK_4 (KPP03845_106454), KPP03845_107333.
2. New starting compound: L-Histidine <=> Hercynine. L-Histidine + 3 S-Adenosyl-L-methionine + H+ <=> Hercynine + 3 S-Adenosyl-L-homocysteine (R01169, EC 2.1.1.44). Catalysed by L-histidine Nalpha-methyltransferase: egtD (KPP03845_106339).
3. gamma-L-Glutamyl-L-cysteine + Hercynine <=> gamma-L-Glutamyl-S-(hercyn-2-yl)-L-cysteine S-oxide. Hercynine + gamma-L-Glutamyl-L-cysteine + Oxygen <=> gamma-L-Glutamyl-S-(hercyn-2-yl)-L-cysteine S-oxide + H2O (R11013, EC 1.14.99.50). Catalysed by gamma-glutamyl hercynylcysteine S-oxide synthase: egtB (KPP03845_106341).
4. gamma-L-Glutamyl-S-(hercyn-2-yl)-L-cysteine S-oxide <=> S-(Hercyn-2-yl)-L-cysteine S-oxide. gamma-L-Glutamyl-S-(hercyn-2-yl)-L-cysteine S-oxide + H2O <=> S-(Hercyn-2-yl)-L-cysteine S-oxide + L-Glutamate (R11021, EC 3.5.1.118). Catalysed by gamma-glutamyl hercynylcysteine S-oxide hydrolase: egtC_2 (KPP03845_106340).
5. S-(Hercyn-2-yl)-L-cysteine S-oxide <=> Ergothioneine. Reaction R11023. No gene is listed for this step.

Phenylalanine biosynthesis, chorismate => phenylpyruvate => phenylalanine (module M00024, partly present)
1. Chorismate <=> Prephenate (R01715, EC 5.4.99.5). Catalysed by chorismate mutase: tyrA (KPP03845_102223); chorismate mutase: KPP03845_104577, KPP03845_106167.
2. Prephenate <=> Phenylpyruvate. Prephenate <=> Phenylpyruvate + H2O + CO2 (R01373, EC 4.2.1.51). Catalysed by prephenate dehydratase: pheA (KPP03845_103944).
3. Phenylpyruvate <=> L-Phenylalanine. L-Phenylalanine + 2-Oxoglutarate <=> Phenylpyruvate + L-Glutamate (R00694, EC 2.6.1.1, 2.6.1.9). Catalysed by aspartate aminotransferase: aspB; aspartate aminotransferase: aspC_1; histidinol-phosphate aminotransferase: KPP03845_102102, hisC, pat_3.

C1-unit interconversion, prokaryotes (module M00140, partly present)
1. Tetrahydrofolate <=> 5,10-Methylenetetrahydrofolate. 5,10-Methylenetetrahydrofolate + Glycine + H2O <=> Tetrahydrofolate + L-Serine (R00945, EC 2.1.2.1). Catalysed by glycine hydroxymethyltransferase: glyA_1 (KPP03845_104623), glyA_2 (KPP03845_105101), glyA2 (KPP03845_105203).
2. 5,10-Methylenetetrahydrofolate <=> 5,10-Methenyltetrahydrofolate. 5,10-Methylenetetrahydrofolate + NADP+ <=> 5,10-Methenyltetrahydrofolate + NADPH (R01220, EC 1.5.1.5). Catalysed by methylenetetrahydrofolate dehydrogenase (NADP+) / methenyltetrahydrofolate cyclohydrolase: folD_1 (KPP03845_104610), folD_2 (KPP03845_106008).
3. 5,10-Methenyltetrahydrofolate <=> 10-Formyltetrahydrofolate. 5,10-Methenyltetrahydrofolate + H2O <=> 10-Formyltetrahydrofolate + H+ (R01655, EC 3.5.4.9). Catalysed by methylenetetrahydrofolate dehydrogenase (NADP+) / methenyltetrahydrofolate cyclohydrolase: folD_1, folD_2.
4. 10-Formyltetrahydrofolate <=> Tetrahydrofolate. Reaction R00943. No gene is listed for this step.

Histidine degradation, histidine => N-formiminoglutamate => glutamate (module M00045, partly present)
1. L-Histidine <=> Urocanate. L-Histidine <=> Urocanate + Ammonia (R01168, EC 4.3.1.3). Catalysed by histidine ammonia-lyase: hutH (KPP03845_104704).
2. Urocanate <=> 4-Imidazolone-5-propanoate. 4-Imidazolone-5-propanoate <=> Urocanate + H2O (R02914, EC 4.2.1.49). Catalysed by urocanate hydratase: hutU (KPP03845_103177).
3. 4-Imidazolone-5-propanoate <=> N-Formimino-L-glutamate. 4-Imidazolone-5-propanoate + H2O <=> N-Formimino-L-glutamate (R02288, EC 3.5.2.7). Catalysed by imidazolonepropionase: hutI (KPP03845_103174).
4. N-Formimino-L-glutamate <=> N-Formyl-L-glutamate. Reaction R02286. No gene is listed for this step.
5. N-Formyl-L-glutamate <=> L-Glutamate. Reaction R00525. No gene is listed for this step.

Isoleucine biosynthesis, pyruvate => 2-oxobutanoate (module M00535, partly present)
1. Pyruvate <=> (R)-2-Methylmalate. Reaction R07399. No gene is listed for this step.
2. (R)-2-Methylmalate <=> 2-Methylmaleate. (R)-2-Methylmalate <=> 2-Methylmaleate + H2O (R03896, EC 4.2.1.35). Catalysed by 3-isopropylmalate/(R)-2-methylmalate dehydratase large subunit: leuC; 3-isopropylmalate/(R)-2-methylmalate dehydratase small subunit: leuD.
3. 2-Methylmaleate <=> D-erythro-3-Methylmalate. 2-Methylmaleate + H2O <=> D-erythro-3-Methylmalate (R03898, EC 4.2.1.35). Catalysed by 3-isopropylmalate/(R)-2-methylmalate dehydratase large subunit: leuC; 3-isopropylmalate/(R)-2-methylmalate dehydratase small subunit: leuD.
4. D-erythro-3-Methylmalate <=> 2-Oxobutanoate. 2-Oxobutanoate + CO2 + NADH + H+ <=> D-erythro-3-Methylmalate + NAD+ (R00994, EC 1.1.1.85). Catalysed by 3-isopropylmalate dehydrogenase: leuB.

Guanine ribonucleotide degradation, GMP => Urate (module M00959, partly present)
1. GMP <=> Guanosine. GMP + H2O <=> Guanosine + Orthophosphate (R01227, EC 3.1.3.5). Catalysed by 5'-nucleotidase: KPP03845_100493, yhcR; 5'-nucleotidase: hdpA; 5'/3'-nucleotidase: surE.
2. Guanosine <=> Guanine. Guanosine + Orthophosphate <=> Guanine + alpha-D-Ribose 1-phosphate (R02147, EC 2.4.2.1). Catalysed by purine-nucleoside phosphorylase: punA; purine-nucleoside/S-methyl-5'-thioadenosine phosphorylase / adenosine deaminase: KPP03845_102323.
3. Guanine <=> Xanthine. Reaction R01676. No gene is listed for this step.
4. Xanthine <=> Urate. Reaction R02103 (yagR, hcrB, yagS, ndhF_3, xdhA, yagT), as in step 1 of module M00546.

Thiamine salvage pathway, HMP/HET => TMP (module M00899, partly present)
1. 5-(2-Hydroxyethyl)-4-methylthiazole <=> 4-Methyl-5-(2-phosphooxyethyl)thiazole. Reaction R04448. No gene is listed for this step.
2. New starting compound: 4-Amino-5-hydroxymethyl-2-methylpyrimidine <=> 4-Amino-2-methyl-5-(phosphooxymethyl)pyrimidine. ATP + 4-Amino-5-hydroxymethyl-2-methylpyrimidine <=> ADP + 4-Amino-2-methyl-5-(phosphooxymethyl)pyrimidine (R03471, EC 2.7.1.49). Catalysed by hydroxymethylpyrimidine/phosphomethylpyrimidine kinase: thiD.
3. 4-Amino-2-methyl-5-(phosphooxymethyl)pyrimidine <=> 4-Amino-5-hydroxymethyl-2-methylpyrimidine diphosphate. Reaction R04509 (thiD), as in step 7 of module M00895.
4. 4-Amino-5-hydroxymethyl-2-methylpyrimidine diphosphate + 4-Methyl-5-(2-phosphooxyethyl)thiazole <=> Thiamin monophosphate. 4-Amino-5-hydroxymethyl-2-methylpyrimidine diphosphate + 4-Methyl-5-(2-phosphooxyethyl)thiazole <=> Diphosphate + Thiamin monophosphate (R03223, EC 2.5.1.3). Catalysed by thiamine-phosphate pyrophosphorylase: thiE.

GABA biosynthesis, eukaryotes, putrescine => GABA (module M00135, partly present)
1. Putrescine <=> N-Acetylputrescine. Reaction R01156. No gene is listed for this step.
2. N-Acetylputrescine <=> N4-Acetylaminobutanal. N-Acetylputrescine + H2O + Oxygen <=> N4-Acetylaminobutanal + Ammonia + Hydrogen peroxide (R04025, EC 1.4.3.4). Catalysed by monoamine oxidase: KPP03845_100266, rebO (KPP03845_106274).
3. N4-Acetylaminobutanal <=> 4-Acetamidobutanoate. N4-Acetylaminobutanal + NAD+ + H2O <=> 4-Acetamidobutanoate + NADH + H+ (R05050, EC 1.2.1.3). Catalysed by aldehyde dehydrogenase (NAD+): puuC (KPP03845_101681), ald_1 (KPP03845_101937), geoB (KPP03845_102554), yfmT (KPP03845_103539), aldA (KPP03845_104679).
4. 4-Acetamidobutanoate <=> 4-Aminobutanoate. Reaction R01987. No gene is listed for this step.

Acylglycerol degradation (module M00098, partly present)
1. Triacylglycerol <=> 1,2-Diacyl-sn-glycerol. Triacylglycerol + H2O <=> 1,2-Diacyl-sn-glycerol + Fatty acid (R02250, EC 3.1.1.3). Catalysed by triacylglycerol lipase: estB_3 (KPP03845_102623).
2. 1,2-Diacyl-sn-glycerol <=> 1-Acylglycerol. 1,2-Diacyl-sn-glycerol + H2O <=> 1-Acylglycerol + Fatty acid (R02687, EC 3.1.1.3). Catalysed by triacylglycerol lipase: estB_3.
3. 1-Acylglycerol <=> Glycerol. Reaction R01351. No gene is listed for this step.

Further reactions
- Acetoacetyl-[acp] <=> (3R)-3-Hydroxybutanoyl-[acyl-carrier protein]. (3R)-3-Hydroxybutanoyl-[acyl-carrier protein] + NADP+ <=> Acetoacetyl-[acp] + NADPH + H+ (R04533, EC 1.1.1.100). Catalysed by 3-oxoacyl-[acyl-carrier protein] reductase: fabG_1 (KPP03845_100484), bdcA (KPP03845_100883), novJ (KPP03845_101520), fabG1 (KPP03845_102057), gdhIV (KPP03845_102081), fabG2_1 (KPP03845_102243), fabG_6 (KPP03845_105452).
- But-2-enoyl-[acyl-carrier protein] <=> Butyryl-[acp]. Butyryl-[acp] + NAD+ <=> But-2-enoyl-[acyl-carrier protein] + NADH + H+ (R04429, EC 1.3.1.9). Catalysed by enoyl-[acyl-carrier protein] reductase / trans-2-enoyl-CoA reductase (NAD+): fabV (KPP03845_100575).
- Butyryl-[acp] + Malonyl-[acyl-carrier protein] <=> 3-Oxohexanoyl-[acp]. Butyryl-[acp] + Malonyl-[acyl-carrier protein] <=> 3-Oxohexanoyl-[acp] + CO2 + Acyl-carrier protein (R04952, EC 2.3.1.179). Catalysed by 3-oxoacyl-[acyl-carrier-protein] synthase II: fabF_2.
- 3-Oxohexanoyl-[acp] <=> (3R)-3-Hydroxyhexanoyl-[acyl-carrier protein]. (3R)-3-Hydroxyhexanoyl-[acyl-carrier protein] + NADP+ <=> 3-Oxohexanoyl-[acp] + NADPH + H+ (R04953, EC 1.1.1.100). Catalysed by 3-oxoacyl-[acyl-carrier protein] reductase: fabG_1, bdcA, novJ, fabG1, gdhIV, fabG2_1, fabG_6.
- trans-Hex-2-enoyl-[acp] <=> Hexanoyl-[acp]. Hexanoyl-[acp] + NAD+ <=> trans-Hex-2-enoyl-[acp] + NADH + H+ (R04955, EC 1.3.1.9). Catalysed by enoyl-[acyl-carrier protein] reductase / trans-2-enoyl-CoA reductase (NAD+): fabV.
- Hexanoyl-[acp] + Malonyl-[acyl-carrier protein] <=> 3-Oxooctanoyl-[acp]. Hexanoyl-[acp] + Malonyl-[acyl-carrier protein] <=> 3-Oxooctanoyl-[acp] + CO2 + Acyl-carrier protein (R04957, EC 2.3.1.179). Catalysed by 3-oxoacyl-[acyl-carrier-protein] synthase II: fabF_2.
- 3-Oxooctanoyl-[acp] <=> (3R)-3-Hydroxyoctanoyl-[acyl-carrier protein]. (3R)-3-Hydroxyoctanoyl-[acyl-carrier protein] + NADP+ <=> 3-Oxooctanoyl-[acp] + NADPH + H+ (R04536, EC 1.1.1.100). Catalysed by 3-oxoacyl-[acyl-carrier protein] reductase: fabG_1, bdcA, novJ, fabG1, gdhIV, fabG2_1, fabG_6.
- trans-Oct-2-enoyl-[acp] <=> Octanoyl-[acp]. Octanoyl-[acp] + NAD+ <=> trans-Oct-2-enoyl-[acp] + NADH + H+ (R04958, EC 1.3.1.9). Catalysed by enoyl-[acyl-carrier protein] reductase / trans-2-enoyl-CoA reductase (NAD+): fabV.
- Octanoyl-[acp] + Malonyl-[acyl-carrier protein] <=> 3-Oxodecanoyl-[acp]. Octanoyl-[acp] + Malonyl-[acyl-carrier protein] <=> 3-Oxodecanoyl-[acp] + CO2 + Acyl-carrier protein (R04960, EC 2.3.1.179). Catalysed by 3-oxoacyl-[acyl-carrier-protein] synthase II: fabF_2.
- 3-Oxodecanoyl-[acp] <=> (3R)-3-Hydroxydecanoyl-[acyl-carrier protein]. (3R)-3-Hydroxydecanoyl-[acyl-carrier protein] + NADP+ <=> 3-Oxodecanoyl-[acp] + NADPH (R04534, EC 1.1.1.100). Catalysed by 3-oxoacyl-[acyl-carrier protein] reductase: fabG_1, bdcA, novJ, fabG1, gdhIV, fabG2_1, fabG_6.
- trans-Dec-2-enoyl-[acp] <=> Decanoyl-[acp]. Decanoyl-[acp] + NAD+ <=> trans-Dec-2-enoyl-[acp] + NADH + H+ (R04961, EC 1.3.1.9). Catalysed by enoyl-[acyl-carrier protein] reductase / trans-2-enoyl-CoA reductase (NAD+): fabV.
- Decanoyl-[acp] + Malonyl-[acyl-carrier protein] <=> 3-Oxododecanoyl-[acp]. Decanoyl-[acp] + Malonyl-[acyl-carrier protein] <=> 3-Oxododecanoyl-[acp] + CO2 + Acyl-carrier protein (R04963, EC 2.3.1.179). Catalysed by 3-oxoacyl-[acyl-carrier-protein] synthase II: fabF_2.
- 3-Oxododecanoyl-[acp] <=> (3R)-3-Hydroxydodecanoyl-[acyl-carrier protein]. (3R)-3-Hydroxydodecanoyl-[acyl-carrier protein] + NADP+ <=> 3-Oxododecanoyl-[acp] + NADPH + H+ (R04964, EC 1.1.1.100). Catalysed by 3-oxoacyl-[acyl-carrier protein] reductase: fabG_1, bdcA, novJ, fabG1, gdhIV, fabG2_1, fabG_6.
- trans-Dodec-2-enoyl-[acp] <=> Dodecanoyl-[acyl-carrier protein]. Dodecanoyl-[acyl-carrier protein] + NAD+ <=> trans-Dodec-2-enoyl-[acp] + NADH + H+ (R04724, EC 1.3.1.9). Catalysed by enoyl-[acyl-carrier protein] reductase / trans-2-enoyl-CoA reductase (NAD+): fabV.
- Dodecanoyl-[acyl-carrier protein] + Malonyl-[acyl-carrier protein] <=> 3-Oxotetradecanoyl-[acp]. Dodecanoyl-[acyl-carrier protein] + Malonyl-[acyl-carrier protein] <=> 3-Oxotetradecanoyl-[acp] + CO2 + Acyl-carrier protein (R04726, EC 2.3.1.179). Catalysed by 3-oxoacyl-[acyl-carrier-protein] synthase II: fabF_2.
- 3-Oxotetradecanoyl-[acp] <=> (3R)-3-Hydroxytetradecanoyl-[acyl-carrier protein]. (3R)-3-Hydroxytetradecanoyl-[acyl-carrier protein] + NADP+ <=> 3-Oxotetradecanoyl-[acp] + NADPH + H+ (R04566, EC 1.1.1.100). Catalysed by 3-oxoacyl-[acyl-carrier protein] reductase: fabG_1, bdcA, novJ, fabG1, gdhIV, fabG2_1, fabG_6.
- trans-Tetradec-2-enoyl-[acp] <=> Tetradecanoyl-[acp]. Tetradecanoyl-[acp] + NAD+ <=> trans-Tetradec-2-enoyl-[acp] + NADH + H+ (R04966, EC 1.3.1.9). Catalysed by enoyl-[acyl-carrier protein] reductase / trans-2-enoyl-CoA reductase (NAD+): fabV.
- Tetradecanoyl-[acp] + Malonyl-[acyl-carrier protein] <=> 3-Oxohexadecanoyl-[acp]. Tetradecanoyl-[acp] + Malonyl-[acyl-carrier protein] <=> 3-Oxohexadecanoyl-[acp] + CO2 + Acyl-carrier protein (R04968, EC 2.3.1.179). Catalysed by 3-oxoacyl-[acyl-carrier-protein] synthase II: fabF_2.
- 3-Oxohexadecanoyl-[acp] <=> (3R)-3-Hydroxypalmitoyl-[acyl-carrier protein]. (3R)-3-Hydroxypalmitoyl-[acyl-carrier protein] + NADP+ <=> 3-Oxohexadecanoyl-[acp] + NADPH + H+ (R04543, EC 1.1.1.100). Catalysed by 3-oxoacyl-[acyl-carrier protein] reductase: fabG_1, bdcA, novJ, fabG1, gdhIV, fabG2_1, fabG_6.
- trans-Hexadec-2-enoyl-[acp] <=> Hexadecanoyl-[acp]. Hexadecanoyl-[acp] + NAD+ <=> trans-Hexadec-2-enoyl-[acp] + NADH + H+ (R04969, EC 1.3.1.9). Catalysed by enoyl-[acyl-carrier protein] reductase / trans-2-enoyl-CoA reductase (NAD+): fabV.
- (25R)-3alpha,7alpha,12alpha-Trihydroxy-5beta-cholestan-26-oyl-CoA <=> (25S)-3alpha,7alpha,12alpha-Trihydroxy-5beta-cholestan-26-oyl-CoA (R08734, EC 5.1.99.4). Catalysed by alpha-methylacyl-CoA racemase: smtA (KPP03845_106102).
- (25R)-3alpha,7alpha-Dihydroxy-5beta-cholestanoyl-CoA <=> (25S)-3alpha,7alpha-Dihydroxy-5beta-cholestanoyl-CoA (R08739, EC 5.1.99.4). Catalysed by alpha-methylacyl-CoA racemase: smtA.
- 3-Oxopropanoate <=> 3-Hydroxypropanoate. 3-Hydroxypropanoate + NADP+ <=> 3-Oxopropanoate + NADPH + H+ (R09289, EC 1.1.1.-). Catalysed by 3-hydroxypropanoate dehydrogenase: rutE (KPP03845_104820).
- 3-Hydroxypropionyl-CoA <=> Propenoyl-CoA. 3-Hydroxypropionyl-CoA <=> Propenoyl-CoA + H2O (R03045, EC 4.2.1.17). Catalysed by enoyl-CoA hydratase: KPP03845_105186, echA8; 3-hydroxyacyl-CoA dehydrogenase / enoyl-CoA hydratase / 3-hydroxybutyryl-CoA epimerase: fadJ_2.
- 7,9,12-Octaketide intermediate 3 <=> Octaketide bicyclic intermediate. 7,9,12-Octaketide intermediate 3 <=> Octaketide bicyclic intermediate + H2O (R09305, EC 4.-.-.-). Catalysed by cyclase: dnhA (KPP03845_101919).
- 3,5,7,9,11,13,15,17,19-Nonaoxo-eicosanoyl-[acp] <=> 7,12-Decaketide intermediate 1. 3,5,7,9,11,13,15,17,19-Nonaoxo-eicosanoyl-[acp] <=> 7,12-Decaketide intermediate 1 + H2O (R09268, EC 4.2.1.-). Catalysed by C7-C12 aromatase (ARO/CYC): KPP03845_300063.
- Long-chain trans-2-enoyl-[acyl-carrier protein] => Long-chain acyl-[acyl-carrier protein]. Long-chain acyl-[acyl-carrier protein] + NAD+ <=> Long-chain trans-2-enoyl-[acyl-carrier protein] + NADH + H+ (R13261, EC 1.3.1.118). Catalysed by meromycolic acid enoyl-[acyl-carrier protein] reductase: inhA_1 (KPP03845_102056).
- Very-long-chain trans-2-enoyl-[acyl-carrier protein] => Very-long-chain acyl-[acyl-carrier protein]. Very-long-chain acyl-[acyl-carrier protein] + NAD+ <=> Very-long-chain trans-2-enoyl-[acyl-carrier protein] + NADH + H+ (R13265, EC 1.3.1.118). Catalysed by meromycolic acid enoyl-[acyl-carrier protein] reductase: inhA_1.
- Ultra-long-chain mono-unsaturated trans-2-enoyl-[acyl-carrier protein] <=> Ultra-long-chain mono-unsaturated acyl-[acyl-carrier protein]. Ultra-long-chain mono-unsaturated acyl-[acyl-carrier protein] + NAD+ <=> Ultra-long-chain mono-unsaturated trans-2-enoyl-[acyl-carrier protein] + NADH + H+ (R13269, EC 1.3.1.118). Catalysed by meromycolic acid enoyl-[acyl-carrier protein] reductase: inhA_1.
- Ultra-long-chain di-unsaturated trans-2-enoyl-[acyl-carrier protein] <=> Ultra-long-chain di-unsaturated acyl-[acyl-carrier protein]. Ultra-long-chain di-unsaturated acyl-[acyl-carrier protein] + NAD+ <=> Ultra-long-chain di-unsaturated trans-2-enoyl-[acyl-carrier protein] + NADH + H+ (R13273, EC 1.3.1.118). Catalysed by meromycolic acid enoyl-[acyl-carrier protein] reductase: inhA_1.
- 3-Oxo-OPC8-CoA <=> OPC6-CoA. OPC6-CoA + Acetyl-CoA <=> CoA + 3-Oxo-OPC8-CoA (R07891, EC 2.3.1.16). Catalysed by acetyl-CoA acyltransferase: fadA5_1, fadA5_2, pcaF, paaJ_1.
- 3-Oxo-OPC6-CoA <=> OPC4-CoA. OPC4-CoA + Acetyl-CoA <=> CoA + 3-Oxo-OPC6-CoA (R07895, EC 2.3.1.16). Catalysed by acetyl-CoA acyltransferase: fadA5_1, fadA5_2, pcaF, paaJ_1.
- 3-Oxo-OPC4-CoA <=> (+)-7-Isojasmonic acid CoA. (+)-7-Isojasmonic acid CoA + Acetyl-CoA <=> CoA + 3-Oxo-OPC4-CoA (R07899, EC 2.3.1.16). Catalysed by acetyl-CoA acyltransferase: fadA5_1, fadA5_2, pcaF, paaJ_1.
- (2S)-Ethylmalonyl-CoA <=> (2R)-Ethylmalonyl-CoA (R09979, EC 5.1.99.1). Catalysed by methylmalonyl-CoA/ethylmalonyl-CoA epimerase: KPP03845_105131.
- (2R)-Ethylmalonyl-CoA <=> (2S)-Methylsuccinyl-CoA (R09292, EC 5.4.99.63). Catalysed by ethylmalonyl-CoA mutase: mutB_2 (KPP03845_105977).
- 2-Oxoglutarate <=> L-Glutamate. L-Glutamate + NADP+ + H2O <=> 2-Oxoglutarate + Ammonia + NADPH + H+ (R00248, EC 1.4.1.13, 1.4.1.4). Catalysed by glutamate dehydrogenase (NADP+): gdh (KPP03845_300014); glutamate synthase (NADPH) large chain: gltB_1 (KPP03845_102260); glutamate synthase (NADPH) small chain: gltD_1 (KPP03845_102259), gltD_2 (KPP03845_107058).
- L-Glutamate <=> L-threo-3-Methylaspartate. L-threo-3-Methylaspartate <=> L-Glutamate (R00262, EC 5.4.99.1). Catalysed by methylaspartate mutase sigma subunit: glmS_4 (KPP03845_104839), glmS_5 (KPP03845_105815); methylaspartate mutase epsilon subunit: glmE_1 (KPP03845_104838), glmE_2 (KPP03845_105814).
- D-Erythrose 4-phosphate + Glycerone phosphate <=> Sedoheptulose 1,7-bisphosphate. Sedoheptulose 1,7-bisphosphate <=> Glycerone phosphate + D-Erythrose 4-phosphate (R01829, EC 4.1.2.13). Catalysed by fructose-bisphosphate aldolase, class II: kbaY, fba.
- Cobalt-sirohydrochlorin <=> Cobalt-factor III. Cobalt-sirohydrochlorin + S-Adenosyl-L-methionine <=> Cobalt-factor III + S-Adenosyl-L-homocysteine (R05808, EC 2.1.1.151). Catalysed by precorrin-2 C20-methyltransferase / precorrin-3B C17-methyltransferase: cobIJ.
- Cobalt-precorrin 4 <=> Cobalt-precorrin 5A. Cobalt-precorrin 4 + S-Adenosyl-L-methionine <=> Cobalt-precorrin 5A + S-Adenosyl-L-homocysteine (R05810, EC 2.1.1.271). Catalysed by precorrin-4/cobalt-precorrin-4 C11-methyltransferase: cobM.
- Cobalt-precorrin 6 <=> Cobalt-dihydro-precorrin 6. Cobalt-precorrin 6 + NADH + H+ <=> Cobalt-dihydro-precorrin 6 + NAD+ (R05812, EC 1.3.1.106). Catalysed by precorrin-6A/cobalt-precorrin-6A reductase: cobK.
- Cobalt-dihydro-precorrin 6 <=> Cobalt-precorrin 7. Cobalt-dihydro-precorrin 6 + S-Adenosyl-L-methionine <=> Cobalt-precorrin 7 + S-Adenosyl-L-homocysteine + CO2 (R07774, EC 2.1.1.196). Catalysed by precorrin-6B C5,15-methyltransferase / cobalt-precorrin-6B C5,C15-methyltransferase: cbiET, cobL.
- Cobalt-precorrin 7 <=> Cobalt-precorrin 8. Cobalt-precorrin 7 + S-Adenosyl-L-methionine <=> Cobalt-precorrin 8 + S-Adenosyl-L-homocysteine (R07775, EC 2.1.1.289). Catalysed by precorrin-6B C5,15-methyltransferase / cobalt-precorrin-6B C5,C15-methyltransferase: cbiET, cobL.
- Cobalt-precorrin 8 <=> Cobyrinate (R05814, EC 5.4.99.60). Catalysed by precorrin-8X/cobalt-precorrin-8 methylmutase: cobH.
- Cobyrinate <=> Cob(II)yrinate a,c diamide. Cobyrinate + 2 L-Glutamine + 2 ATP + 2 H2O <=> Cob(II)yrinate a,c diamide + 2 L-Glutamate + 2 ADP + 2 Orthophosphate (R05815, EC 6.3.5.11). Catalysed by cobyrinic acid a,c-diamide synthase: cobB_3.
- Geranylgeranyl diphosphate <=> Prephytoene diphosphate. 2 Geranylgeranyl diphosphate <=> Diphosphate + Prephytoene diphosphate (R02065, EC 2.5.1.32). Catalysed by 15-cis-phytoene synthase: crtB (KPP03845_106140).
- Prephytoene diphosphate <=> 15-cis-Phytoene. Prephytoene diphosphate <=> Diphosphate + 15-cis-Phytoene (R04218, EC 2.5.1.32). Catalysed by 15-cis-phytoene synthase: crtB.
- trans-Anhydromevalonate 5-phosphate <=> Isopentenyl phosphate. trans-Anhydromevalonate 5-phosphate <=> Isopentenyl phosphate + CO2 (R12895, EC 4.1.1.126). Catalysed by flavin prenyltransferase: ubiX.
- Chorismate <=> 2-Amino-2-deoxyisochorismate. 2-Amino-2-deoxyisochorismate + L-Glutamate <=> Chorismate + L-Glutamine (R08956, EC 2.6.1.86). Catalysed by 2-amino-4-deoxychorismate synthase: trpE_2 (KPP03845_102364).
- Dolichyl phosphate D-mannose + [Protein]-L-serine <=> (Man)1 (Ser/Thr)1. Dolichyl phosphate D-mannose + [Protein]-L-serine <=> Dolichyl phosphate + G13027 (R07620, EC 2.4.1.109). Catalysed by dolichyl-phosphate-mannose-protein mannosyltransferase: pmt (KPP03845_103248).
- L-2-Aminoadipate <=> 2-Oxoadipate. L-2-Aminoadipate + 2-Oxoglutarate <=> 2-Oxoadipate + L-Glutamate (R01939, EC 2.6.1.39). Catalysed by 2-aminoadipate transaminase: lysN_2 (KPP03845_103367).
- D-Glycerate <=> 2-Phospho-D-glycerate. D-Glycerate + ATP <=> 2-Phospho-D-glycerate + ADP (R08572, EC 2.7.1.165). Catalysed by glycerate 2-kinase: garK (KPP03845_105960).
- Pretetramid <=> 6-Methylpretetramide. S-Adenosyl-L-methionine + Pretetramid <=> S-Adenosyl-L-homocysteine + 6-Methylpretetramide (R09189, EC 2.1.1.-). Catalysed by C-methyltransferase: mmcR_2 (KPP03845_101417).
- 2-Phosphoglycolate <=> Glycolate. 2-Phosphoglycolate + H2O <=> Glycolate + Orthophosphate (R01334, EC 3.1.3.18). Catalysed by phosphoglycolate phosphatase: KPP03845_104250.
- Glycolate + Oxygen <=> Glyoxylate + Hydrogen peroxide (R00475, EC 1.1.3.15). Catalysed by glycolate dehydrogenase FAD-linked subunit: KPP03845_103049, KPP03845_106933.
- Glyoxylate + L-Glutamate <=> 2-Oxoglutarate + Glycine. Glycine + 2-Oxoglutarate <=> Glyoxylate + L-Glutamate (R00372, EC 2.6.1.-). Catalysed by 2-aminoadipate transaminase: lysN_2.
- Glyoxylate <=> Glycine. L-Alanine + Glyoxylate <=> Pyruvate + Glycine (R00369, EC 2.6.1.-). Catalysed by 2-aminoadipate transaminase: lysN_2.
- Malonyl-[acp] methyl ester <=> 3-Ketoglutaryl-[acp] methyl ester. Malonyl-[acp] methyl ester + Malonyl-[acyl-carrier protein] <=> 3-Ketoglutaryl-[acp] methyl ester + CO2 + Acyl-carrier protein (R10115, EC 2.3.1.179). Catalysed by 3-oxoacyl-[acyl-carrier-protein] synthase II: fabF_2.
- 3-Ketoglutaryl-[acp] methyl ester <=> 3-Hydroxyglutaryl-[acp] methyl ester. 3-Ketoglutaryl-[acp] methyl ester + NADPH + H+ <=> 3-Hydroxyglutaryl-[acp] methyl ester + NADP+ (R10116, EC 1.1.1.100). Catalysed by 3-oxoacyl-[acyl-carrier protein] reductase: fabG_1, bdcA, novJ, fabG1, gdhIV, fabG2_1, fabG_6.
- Glutaryl-[acp] methyl ester <=> 3-Ketopimeloyl-[acp] methyl ester. Glutaryl-[acp] methyl ester + Malonyl-[acyl-carrier protein] <=> 3-Ketopimeloyl-[acp] methyl ester + CO2 + Acyl-carrier protein (R10119, EC 2.3.1.179). Catalysed by 3-oxoacyl-[acyl-carrier-protein] synthase II: fabF_2.
- 3-Ketopimeloyl-[acp] methyl ester <=> 3-Hydroxypimeloyl-[acp] methyl ester. 3-Ketopimeloyl-[acp] methyl ester + NADPH + H+ <=> 3-Hydroxypimeloyl-[acp] methyl ester + NADP+ (R10120, EC 1.1.1.100). Catalysed by 3-oxoacyl-[acyl-carrier protein] reductase: fabG_1, bdcA, novJ, fabG1, gdhIV, fabG2_1, fabG_6.
- Demethylmenaquinol <=> Menaquinol. Demethylmenaquinol + S-Adenosyl-L-methionine <=> Menaquinol + S-Adenosyl-L-homocysteine (R09736, EC 2.1.1.163). Catalysed by demethylmenaquinone methyltransferase / 2-methoxy-6-polyprenyl-1,4-benzoquinol methylase: menG_2.
- UDP-glucose <=> UDP-glucuronate. UDP-glucose + H2O + 2 NAD+ <=> UDP-glucuronate + 2 NADH + 2 H+ (R00286, EC 1.1.1.22). Catalysed by UDPglucose 6-dehydrogenase: rkpK (KPP03845_103161).
- D-Xylulose <=> D-Xylulose 5-phosphate. ATP + D-Xylulose <=> ADP + D-Xylulose 5-phosphate (R01639, EC 2.7.1.17). Catalysed by xylulokinase: xylB (KPP03845_102636).
- p-Tolualdehyde <=> Toluate. p-Tolualdehyde + NADP+ + H2O <=> Toluate + NADPH + H+ (R05289, EC 1.2.1.28). Catalysed by benzaldehyde dehydrogenase (NAD): xylC (KPP03845_106351).
- 2-Methylbenzaldehyde <=> o-Toluate. 2-Methylbenzaldehyde + NADP+ + H2O <=> o-Toluate + NADPH + H+ (R05663, EC 1.2.1.28). Catalysed by benzaldehyde dehydrogenase (NAD): xylC.
- 3-Methylbenzaldehyde <=> m-Methylbenzoate. 3-Methylbenzaldehyde + NADP+ + H2O <=> m-Methylbenzoate + NADPH + H+ (R05664, EC 1.2.1.28). Catalysed by benzaldehyde dehydrogenase (NAD): xylC.
- 3,4-Dihydroxy-L-phenylalanine <=> 4,5-seco-Dopa. 3,4-Dihydroxy-L-phenylalanine + Oxygen <=> 4,5-seco-Dopa (R08836, EC 1.13.11.-). Catalysed by 4,5-DOPA dioxygenase extradiol: ygiD (KPP03845_103333).
- Isopenicillin N <=> Penicillin N (R04147, EC 5.1.1.17). Catalysed by isopenicillin-N epimerase: cefD_2 (KPP03845_106182).
- Oxaloacetate <=> L-Aspartate. L-Aspartate + 2-Oxoglutarate <=> Oxaloacetate + L-Glutamate (R00355, EC 2.6.1.1). Catalysed by aspartate aminotransferase: aspB; aspartate aminotransferase: aspC_1.
- Pyruvate <=> L-Alanine. L-Alanine + 2-Oxoglutarate <=> Pyruvate + L-Glutamate (R00258, EC 2.6.1.2). Catalysed by alanine-synthesizing transaminase: alaA (KPP03845_104745).
- Anthraniloyl-CoA <=> 2-Methylquinolin-4-ol. Anthraniloyl-CoA + 2 Malonyl-CoA <=> 2-Methylquinolin-4-ol + 3 CO2 + 3 CoA (R12049, EC 2.3.1.-). Catalysed by acyl carrier protein: acpP_1 (KPP03845_100612), acpM_1 (KPP03845_102607), acpP_3 (KPP03845_106220), KPP03845_107115, acpP_4 (KPP03845_107356), acpM_2 (KPP03845_107359).
- Indoleglycerol phosphate <=> Indole. Indoleglycerol phosphate <=> Indole + D-Glyceraldehyde 3-phosphate (R02340, EC 4.2.1.20). Catalysed by tryptophan synthase alpha chain: trpA; tryptophan synthase beta chain: trpB_2; tryptophan synthase beta chain: trpB_1.
- Acetate <=> Acetyl-CoA. ATP + Acetate + CoA <=> AMP + Diphosphate + Acetyl-CoA (R00235, EC 6.2.1.1). Catalysed by acetyl-CoA synthetase: acsA_2 (KPP03845_103588), acsA_3 (KPP03845_105880).
